Exchange and demand reactions in Pseudoxanthomonas mexicana CCH9 G4
Subsystem of EMBL GEMs Pseudoxanthomonas mexicana CCH9 G4, a genome-scale metabolic model of Pseudoxanthomonas mexicana CCH9 G4. It holds 158 reactions.

Boundary reactions, extracellular space, both ways: D-Glucose; H2O; 2-Dehydro-D-gluconate; H+; 2-Phosphoglycolate; L-Leucine; 3 Hydroxyphenylacetic acid; 3-Methylbutanoic acid; 3-Oxoadipate; L-alanine-D-glutamate-meso-2,6-diaminoheptanedioate; 4-Aminobenzoate; 4-Hydroxybenzoate; Chloride; L-alanine-D-glutamate-meso-2,6-diaminoheptanedioate-D-alanine; Dextrin; 4-Aminobutanoate; Acetaldehyde; Acetate; Choline; Phosphate; Adenosine; Ammonium; 2-Oxoglutarate; L-Malate; D-Alanyl-D-alanine; L-Cysteine; D-Alanine; L-Threonine; L-Arginine; Cys-Gly; Maltose; Amylose (n=300 repeat units, alpha-1,4-glc); D Arabinose; Fe3+; L-Lysine; Ornithine; L-Aspartate; Arsenite; Arsenate; Potassium; L-Proline; Cellobiose; Methanol; Butyrate (n-C4:0); Benzoate; Calcium; 1,5-Diaminopentane; Catechol; Cellulose (n=4 repeating units); Magnesium; Mn2+; Co2+; Zinc; Succinate; Formate; Cold adapted KDO(2)-lipid (A); Oxalate; CO2; Cu2+; Cu+; O2; L-Glutamate; Cytidine; Deoxyadenosine; Decanoate (n-C10:0); Deoxycytidine; Dodecanoate (n-C12:0); 2-Dehydro-3-deoxy-D-gluconate; Dimethyl sulfide; Dimethyl sulfoxide; Deoxyuridine; Celluose (n=500 repeating units, beta-1,4 glc); D-Galacturonate; Hexadecanoate (n-C16:0); Hexadecenoate (n-C16:1); Octadecanoate (n-C18:0); Octadecenoate (n-C18:1); Tetradecanoate (n-C14:0); Ethanolamine; Ethanol; H2; Fe2+; Enterochelin; Fe-enterobactin; L-Fucose; Fumarate; Sn-Glycero-3-phosphoethanolamine; D-Galactose; D-Galactonate; Reduced glutathione; D-Glucuronate; Beta-1,3/1,4-glucan (Barley, n=1500, Glc beta1->3,4 Glc); Beta-1,3/1,4-glucan (Barley, n=6, Glc beta1->3,4 Glc); Beta-1,3/1,4-glucan (Barley, n=4, Glc beta1->3,4 Glc); Glycine betaine; Glycogen (n=1500 repeat units) (glc alpha 1,4/6 glc); Glycerol; Oxidized glutathione; Hydrogen peroxide; Guanine; Hydrogen sulfide; 3-hydroxycinnamic acid; L-Homoserine; 4-Hydroxyphenylacetate; Hypoxanthine; Isobutyrate; L-Isoleucine; Indole; Myo-Inositol; KDO(2)-lipid IV(A); Lactose; KDO(2)-lipid (A); L-Lactate; D-Malate; Maltoheptaose; D-Mannose 1-phosphate; Molybdate; Nitrous oxide; NMN; Nitrite; N Ribosylnicotinamide C11H15N2O5; Nitrate; Nitric oxide; Uridine; Oxaloacetate; Octanoate (n-C8:0); Orotate; Phenylacetic acid; (R)-Pantothenate; Propionate (n-C3:0); Putrescine; Pyridoxine; Pyruvate; Sulfate; Urate; Raffinose; Spermidine; Urea; Salmochelin-S4-Fe-III; Salmochelin-S4; Shikimate; Sulfite; Sulfur; Sucrose; D-tartrate; Thymidine; Toluene; Thiosulfate; Tetradecenoate (n-C14:1); Xylotriose.
Boundary reactions, cytosol, leaves the system: 2-Octaprenyl-6-hydroxyphenol; P-Cresol; 4-Hydroxy-benzyl alcohol; 5'-deoxyribose; Bis-molybdopterin guanine dinucleotide; Heme O; Lipoate (protein bound); Siroheme.